blankName (QuantitativeBiology/ai-hackathon-humangem): Glycerophospholipid metabolism
Organism: Homo sapiens
102 reactions and 106 genes.

1. ATP:glycerol 3-phosphotransferase, EC 2.7.1.30
   ATP + glycerol -> ADP + H+ + sn-glycerol-3-phosphate  (mitochondria)
   Genes: GK5 or GK2 or GK or GK3
   Evidence: PMID 6316940

2. acyl-CoA:sn-glycerol-3-phosphate 1-O-acyltransferase, EC 2.3.1.15
   sn-glycerol-3-phosphate + acyl-CoA pool -> CoA + 1-acylglycerol-3P pool  (mitochondria)
   Genes: GPAM or GPAT3 or GPAT4 or GPAT2
   Evidence: PMID 12573444, 17170135, 17389595

3. acyl-CoA:1-acyl-sn-glycerol-3-phosphate 2-O-acyltransferase, EC 2.3.1.51
   1-acylglycerol-3P pool + acyl-CoA pool -> CoA + phosphatidate-CL pool  (mitochondria)
   Genes: ABHD5 or AGPAT4 or MBOAT2 or AGPAT5 or AGPAT3 or AGPAT2 or MBOAT1 or LCLAT1 or AGPAT1
   Evidence: PMID 16620771

4. MAR00581, EC 2.7.7.41
   CTP + H+ + phosphatidate-CL pool -> CDP-diacylglycerol-CL pool + PPi  (mitochondria)
   Genes: CDS2 or CDS1
   Evidence: PMID 1330695, 9115637

5. MAR00582, EC 2.7.8.5
   CDP-diacylglycerol-CL pool + sn-glycerol-3-phosphate -> CMP + H+ + PGP-CL pool  (mitochondria)
   Genes: PGS1
   Evidence: PMID 10799718, 12531542, 566612

6. MAR00584, EC 3.1.3.27
   H2O + PGP-CL pool -> PG-CL pool + Pi  (mitochondria)
   Evidence: PMID 10799718, 12531542, 566612

7. CDP-diacylglycerol:phosphatidylglycerol 3-phosphatidyltransferase, EC 2.7.8.-
   CDP-diacylglycerol-CL pool + PG-CL pool -> CL pool + CMP + H+  (mitochondria)
   Genes: CRLS1
   Evidence: PMID 10799718, 12531542, 1550861, 566612, 7833797

8. sn-Glycerol-3-phosphate:NAD+ 2-oxidoreductase, EC 1.1.1.8
   DHAP + H+ + NADH -> NAD+ + sn-glycerol-3-phosphate  (cytosol)
   Genes: GPD1L or GPD1
   Evidence: PMID 16460752, 17045662, 7772607

9. CDPglycerol phosphoglycerohydrolase
   CDP-glycerol + H2O <-> CMP + 2 H+ + sn-glycerol-3-phosphate  (cytosol)
   Genes: ADPRM

10. Phosphatidyl-CMP: Glycerophosphate Phosphatidyltransferase, EC 2.7.8.11
   sn-glycerol-3-phosphate + CDP-diacylglycerol-CL pool -> CMP + H+ + PGP-CL pool  (cytosol)
   Genes: PGS1
   Evidence: PMID 10799718

11. Phosphatidylglycerol Phosphate Phosphatase (Homo Sapiens), EC 3.1.3.27
   H2O + PGP-CL pool -> Pi + PG-CL pool  (cytosol)
   Genes: PTPMT1
   Evidence: PMID 10799718

12. Cardiolipin Synthase (Homo Sapiens), EC 2.3.1.21
   PG-CL pool + CDP-diacylglycerol-CL pool -> CL pool + CMP + H+  (cytosol)
   Genes: CRLS1
   Evidence: PMID 10799718

13. sn-Glycerol-3-phosphate:NAD+ 2-oxidoreductase, EC 1.1.1.8
   DHAP + H+ + NADH -> NAD+ + sn-glycerol-3-phosphate  (peroxisome)
   Genes: GPD1L or GPD1
   Evidence: PMID 17045662, 7772607

14. acyl-CoA:1-acyl-sn-glycerol-3-phosphate 2-O-acyltransferase, EC 2.3.1.51
   1-acylglycerol-3P pool + acyl-CoA pool -> CoA + phosphatidate-LD-PC pool  (cytosol)
   Genes: ABHD5 or AGPAT4 or MBOAT2 or AGPAT5 or AGPAT3 or AGPAT2 or MBOAT1 or LCLAT1 or AGPAT1
   Evidence: PMID 16620771

15. 1,2-diacyl-sn-glycerol 3-phosphate phosphohydrolase, EC 3.1.3.4
   H2O + phosphatidate-LD-PC pool -> 1,2-diacylglycerol-LD-PC pool + Pi  (cytosol)
   Genes: PLPP1 or LPIN2 or PLPPR2 or PLPPR4 or PLPPR3 or LPIN3 or LPIN1 or PLPP2 or PLPP5 or PLPP3 or PLPP4
   Evidence: PMID 8403799, 9370313

16. MAR00625, EC 2.7.8.2
   1,2-diacylglycerol-LD-PC pool + CDP-choline -> CMP + H+ + PC-LD pool  (cytosol)
   Genes: CHPT1 or CEPT1
   Evidence: PMID 3029085, 6295501

17. MAR00623, EC 2.7.8.29
   PC-LD pool + serine -> choline + PS-LD pool  (cytosol)
   Genes: PTDSS1
   Evidence: PMID 10718344, 10600531

18. ATP:choline phosphotransferase, EC 2.7.1.32
   ATP + choline -> ADP + H+ + phosphocholine  (cytosol)
   Genes: CHKB or CHKA
   Evidence: PMID 11964179, 1618328, 199433, 9370318

19. CTP:choline-phosphate cytidylyltransferase, EC 2.7.7.15
   CTP + H+ + phosphocholine -> CDP-choline + PPi  (cytosol)
   Genes: PCYT1B or PCYT1A
   Evidence: PMID 10480912, 2557076, 8385107, 9593753

20. MAR00468, EC 2.7.8.2
   1,2-diacylglycerol-bile-PC pool + CDP-choline -> bile-PC pool + CMP + H+  (cytosol)
   Genes: CHPT1 or CEPT1
   Evidence: PMID 3029085, 6295501

21. Phosphocholine phosphohydrolase, EC 3.1.3.75
   H2O + phosphocholine -> choline + Pi  (cytosol)
   Genes: PHOSPHO1

22. Acetyl-CoA:choline O-acetyltransferase, EC 2.3.1.6
   acetyl-CoA + choline -> acetylcholine + CoA  (cytosol)
   Genes: CHAT

23. Acetylcholine aectylhydrolase, EC 3.1.1.7, 3.1.1.8
   acetylcholine + H2O -> acetate + choline + H+  (cytosol)
   Genes: ACHE or BCHE

24. Phsophatidyl-L-serine carboxy-lyase, EC 4.1.1.65
   H+ + PS-LD pool -> CO2 + PE-LD pool  (cytosol)
   Genes: PISD

25. L-1-phosphatidylethanolamine:L-serine phosphatidyltransferase, EC 2.7.8.29
   PE-LD pool + serine -> ethanolamine + PS-LD pool  (cytosol)
   Genes: PTDSS2
   Evidence: PMID 15052332

26. ethanolamine ammonia-lyase (acetaldehyde-forming), EC 4.3.1.7
   ethanolamine -> acetaldehyde + H+ + NH3  (cytosol)

27. ATP:ethanolamine O-phosphotransferase, EC 2.7.1.82
   ATP + ethanolamine -> ADP + ethanolamine-phosphate + H+  (cytosol)
   Genes: CHKB or CHKA or ETNK1 or ETNK2
   Evidence: PMID 216713, 9370318

28. Phosphoethanolamine phosphohydrolase, EC 3.1.3.75
   ethanolamine-phosphate + H2O -> ethanolamine + Pi  (cytosol)
   Genes: PHOSPHO1
   Evidence: PMID 14983068

29. CTP:ethanolamine-phosphate cytidylyltransferase, EC 2.7.7.14
   CTP + ethanolamine-phosphate + H+ -> CDP-ethanolamine + PPi  (cytosol)
   Genes: PCYT2
   Evidence: PMID 8385107

30. CDPethanolamine:1,2-diacylglycerol ethanolaminephosphotransferase, EC 2.7.8.1
   1,2-diacylglycerol-LD-PE pool + CDP-ethanolamine -> CMP + H+ + PE-LD pool  (cytosol)
   Genes: CEPT1 or SELENOI
   Evidence: PMID 17132865

31. phosphatidylethanolamine phosphatidohydrolase, EC 3.1.4.4
   H2O + PE-LD pool -> ethanolamine + H+ + phosphatidate-LD-PE pool  (cytosol)
   Genes: PLD1 or PLD2
   Evidence: PMID 1869526

32. 1,2-diacyl-sn-glycerol 3-phosphate phosphohydrolase, EC 3.1.3.4
   H2O + phosphatidate-LD-PE pool -> 1,2-diacylglycerol-LD-PE pool + Pi  (cytosol)
   Genes: PLPP1 or LPIN2 or PLPPR2 or PLPPR4 or PLPPR3 or LPIN3 or LPIN1 or PLPP2 or PLPP5 or PLPP3 or PLPP4
   Evidence: PMID 8403799, 9370313

33. phosphatidylethanolamine 2-acylhydrolase, EC 3.1.1.4
   H2O + PE-LD pool -> 1-acyl-PE pool + H+ + fatty acid pool  (cytosol)
   Genes: PLA2G10 or PLA2G3 or PLA2G4C or PLA2G4A or PLA2G2D or PLA2G12A or PLA2G5 or PLA2G2F or PLA2G4D or PLB1 or PLA2G4F or PLA2G1B or PLAAT3 or PLA2G6 or PLA2G4E or PLA2G2A or PLA2G2E or PLA2G4B

34. Acyl-CoA:1-acyl-sn-glycero-3-phosphoethanolamine O-acyltransferase, EC 2.3.1.23
   1-acyl-PE pool + acyl-CoA pool -> CoA + PE-LD pool  (cytosol)
   Genes: LPCAT2 or LPCAT3 or LPCAT1 or LPCAT4

35. S-adenosyl-L-methionine:phosphatidylethanolamine N-methyltransferase, EC 2.1.1.17
   PE-LD pool + SAM -> H+ + PE-NME-LD pool + SAH  (cytosol)
   Genes: PEMT

36. S-adenosyl-L-methionine:phosphatidyl-N-methylethanolamine N-methyltransferase, EC 2.1.1.17
   PE-NME-LD pool + SAM -> H+ + PPE-NME2-LD pool + SAH  (cytosol)
   Genes: PEMT
   Evidence: PMID 12431977

37. S-adenosyl-L-methionine:phosphatidyl-N-dimethylethanolamine N-methyltransferase, EC 2.1.1.17
   PPE-NME2-LD pool + SAM -> H+ + PC-LD pool + SAH  (cytosol)
   Genes: PEMT
   Evidence: PMID 12431977

38. phosphatidylcholine phosphatidohydrolase, EC 3.1.4.4
   H2O + PC-LD pool -> choline + H+ + phosphatidate-LD-PC pool  (cytosol)
   Genes: PLD1 or PLD2 or PLD6
   Evidence: PMID 10425394, 10818442, 1869526

39. phosphatidylcholine 2-acylhydrolase, EC 3.1.1.4
   H2O + PC-LD pool -> 2-lysolecithin pool + H+ + fatty acid pool  (cytosol)
   Genes: PLA2G10 or PLA2G3 or PLA2G4C or PLA2G4A or PLA2G2D or PLA2G12A or PLA2G5 or PLA2G2F or PLA2G4D or PLB1 or PLA2G4F or PLA2G1B or PLAAT3 or PLA2G6 or PLA2G4E or PLA2G2A or PLA2G2E or PLA2G4B
   Evidence: PMID 11275266, 14744027, 7356635

40. Acyl-CoA:1-acyl-sn-glycero-3-phosphocholine O-acyltransferase, EC 2.3.1.23
   2-lysolecithin pool + acyl-CoA pool -> CoA + PC-LD pool  (cytosol)
   Genes: LPCAT2 or LPCAT3 or LPCAT1 or LPCAT4

41. Phosphatidylcholine:sterol O-acyltransferase, EC 2.3.1.43
   cholesterol + PC-LD pool -> 2-lysolecithin pool + cholesterol-ester pool  (cytosol)
   Genes: LCAT
   Evidence: PMID 4335615, 4340992, 9829992

42. 1-Acyl-sn-glycero-3-phosphocholine acylhydrolase, EC 3.1.1.5
   2-lysolecithin pool + H2O -> H+ + sn-glycerol-3-PC + fatty acid pool  (cytosol)
   Genes: LYPLA2 or PNPLA6 or PLA2G15 or PLA2G4A or LYPLA1 or PNPLA7 or PNPLA8 or PLB1 or ASPG or CLCF1

43. sn-Glycero-3-phosphocholine glycerophosphohydrolase, EC 3.1.4.2
   H2O + sn-glycerol-3-PC -> choline + H+ + sn-glycerol-3-phosphate  (cytosol)
   Genes: GPCPD1

44. sn-Glycero-3-phosphocholine cholinephosphohydrolase, EC 3.1.4.38
   H2O + sn-glycerol-3-PC -> glycerol + H+ + phosphocholine  (cytosol)
   Genes: ENPP6

45. ATP:glycerol 3-phosphotransferase, EC 2.7.1.30
   ATP + glycerol -> ADP + H+ + sn-glycerol-3-phosphate  (cytosol)
   Genes: GK5 or GK2 or GK or GK3
   Evidence: PMID 15845384, 6316940

46. Glycerophosphocholine Phosphodiesterase, EC 3.1.4.2
   H2O + sn-glycerol-3-PC -> choline + H+ + Glycerol 2-Phosphate  (cytosol)
   Genes: GPCPD1
   Evidence: PMID 182119, 3829393

47. MAR07597
   alkyl-glycerone-3-phosphate + 2 H+ + NADPH + fatty acid pool -> 2-acyl-1-alkyl-sn-glycero-3-phosphate + H2O + NADP+  (cytosol)

48. 1-Acyl-sn-glycero-3-phosphoethanolamine aldehydohydrolase, EC 3.1.1.5
   1-acyl-PE pool + H2O -> H+ + sn-glycerol-3-PE + fatty acid pool  (cytosol)
   Genes: LYPLA2 or PNPLA6 or PLA2G15 or PLA2G4A or LYPLA1 or PNPLA7 or PNPLA8 or PLB1 or ASPG or CLCF1

49. sn-Glycero-3-phosphoethanolamine glycerophosphohydrolase, EC 3.1.4.2
   H2O + sn-glycerol-3-PE -> ethanolamine + H+ + sn-glycerol-3-phosphate  (cytosol)
   Genes: GPCPD1

50. CDPethanolamine:1,2-diacylglycerol ethanolaminephosphotransferase, EC 2.7.8.1
   1,2-diacylglycerol-LD-PS pool + CDP-ethanolamine -> CMP + H+ + PE-PS-LD pool  (cytosol)
   Genes: CEPT1 or SELENOI
   Evidence: PMID 17132865

51. Phsophatidyl-L-serine carboxy-lyase, EC 4.1.1.65
   CO2 + PE-PS-LD pool -> H+ + PS-LD pool  (cytosol)
   Genes: PISD
   Evidence: PMID 15052332, 6859873, 9211308

52. MAR00660, EC 3.1.4.4
   H2O + PS-LD pool -> H+ + phosphatidate-LD-PS pool + serine  (cytosol)
   Genes: PLD1 or PLD2
   Evidence: PMID 11182251

53. 1,2-diacyl-sn-glycerol 3-phosphate phosphohydrolase, EC 3.1.3.4
   H2O + phosphatidate-LD-PS pool -> 1,2-diacylglycerol-LD-PS pool + Pi  (cytosol)
   Genes: PLPP1 or LPIN2 or PLPPR2 or PLPPR4 or PLPPR3 or LPIN3 or LPIN1 or PLPP2 or PLPP5 or PLPP3 or PLPP4
   Evidence: PMID 8403799, 9370313

54. S-Adenosyl-L-methionine:ethanolamine-phosphate N-methyltransferase, EC 2.1.1.103
   ethanolamine-phosphate + SAM -> H+ + N-methylethanolamine-phosphate + SAH  (cytosol)
   Genes: CYP27A1
   Evidence: PMID 2403362

55. S-Adenosyl-L-methionine:methylethanolamine phosphate N-methyltransferase, EC 2.1.1.103
   N-methylethanolamine-phosphate + SAM -> 2 H+ + phosphodimethylethanolamine + SAH  (cytosol)
   Genes: CYP27A1
   Evidence: PMID 2403362

56. S-Adenosyl-L-methionine:phosphodimethylethanolamine N-methyltransferase, EC 2.1.1.103
   phosphodimethylethanolamine + SAM -> phosphocholine + SAH  (cytosol)
   Genes: CYP27A1
   Evidence: PMID 2403362

57. acyl-CoA:1-acyl-sn-glycerol-3-phosphate 2-O-acyltransferase, EC 2.3.1.51
   1-acylglycerol-3P pool + acyl-CoA pool -> CoA + phosphatidate-LD-PE pool  (cytosol)
   Genes: ABHD5 or AGPAT4 or MBOAT2 or AGPAT5 or AGPAT3 or AGPAT2 or MBOAT1 or LCLAT1 or AGPAT1
   Evidence: PMID 16620771

58. acyl-CoA:1-acyl-sn-glycerol-3-phosphate 2-O-acyltransferase, EC 2.3.1.51
   1-acylglycerol-3P pool + acyl-CoA pool -> CoA + phosphatidate-LD-PS pool  (cytosol)
   Genes: ABHD5 or AGPAT4 or MBOAT2 or AGPAT5 or AGPAT3 or AGPAT2 or MBOAT1 or LCLAT1 or AGPAT1
   Evidence: PMID 16620771

59. acyl-CoA:1-acyl-sn-glycerol-3-phosphate 2-O-acyltransferase, EC 2.3.1.51
   1-acylglycerol-3P pool + acyl-CoA pool -> CoA + phosphatidate-LD-PI pool  (cytosol)
   Genes: ABHD5 or AGPAT4 or MBOAT2 or AGPAT5 or AGPAT3 or AGPAT2 or MBOAT1 or LCLAT1 or AGPAT1
   Evidence: PMID 16620771

60. 1,2-diacyl-sn-glycerol 3-phosphate phosphohydrolase, EC 3.1.3.4
   H2O + phosphatidate-LD-PI pool -> 1,2-diacylglycerol-LD-PI pool + Pi  (cytosol)
   Genes: PLPP1 or LPIN2 or PLPPR2 or PLPPR4 or PLPPR3 or LPIN3 or LPIN1 or PLPP2 or PLPP5 or PLPP3 or PLPP4
   Evidence: PMID 8403799, 9370313

61. Phosphatidate Cytidylyltransferase, EC 2.7.7.41
   CTP + H+ + phosphatidate-LD-PI pool -> CDP-diacylglycerol-LD-PI pool + PPi  (cytosol)
   Genes: CDS2 or CDS1
   Evidence: PMID 1330695, 9370329

62. CDP-diacylglycerol:myo-inositol 3-phosphatidyltransferase, EC 2.7.8.11
   CDP-diacylglycerol-LD-PI pool + inositol -> CMP + H+ + PI pool  (cytosol)
   Genes: CDIPT
   Evidence: PMID 9370331

63. acyl-CoA:1-acyl-sn-glycerol-3-phosphate 2-O-acyltransferase, EC 2.3.1.51
   1-acylglycerol-3P pool + acyl-CoA pool -> CoA + phosphatidate-LD-SM pool  (cytosol)
   Genes: ABHD5 or AGPAT4 or MBOAT2 or AGPAT5 or AGPAT3 or AGPAT2 or MBOAT1 or LCLAT1 or AGPAT1
   Evidence: PMID 16620771

64. 1,2-diacyl-sn-glycerol 3-phosphate phosphohydrolase, EC 3.1.3.4
   H2O + phosphatidate-LD-SM pool -> 1,2-diacylglycerol-LD-SM pool + Pi  (cytosol)
   Genes: PLPP1 or LPIN2 or PLPPR2 or PLPPR4 or PLPPR3 or LPIN3 or LPIN1 or PLPP2 or PLPP5 or PLPP3 or PLPP4
   Evidence: PMID 8403799, 9370313

65. acyl-CoA:1-acyl-sn-glycerol-3-phosphate 2-O-acyltransferase, EC 2.3.1.51
   1-acylglycerol-3P-bile-PC pool + acyl-CoA-bile-PC pool -> CoA + phosphatidate-bile-PC pool  (cytosol)
   Genes: ABHD5 or AGPAT4 or MBOAT2 or AGPAT5 or AGPAT3 or AGPAT2 or MBOAT1 or LCLAT1 or AGPAT1
   Evidence: PMID 16620771

66. 1,2-diacyl-sn-glycerol 3-phosphate phosphohydrolase, EC 3.1.3.4
   H2O + phosphatidate-bile-PC pool -> 1,2-diacylglycerol-bile-PC pool + Pi  (cytosol)
   Genes: PLPP1 or LPIN2 or PLPPR2 or PLPPR4 or PLPPR3 or LPIN3 or LPIN1 or PLPP2 or PLPP5 or PLPP3 or PLPP4
   Evidence: PMID 15258914, 17463059

67. CDP-diacylglycerol:myo-inositol 3-phosphatidyltransferase, EC 2.7.8.11
   CDP-diacylglycerol-LD-PI pool + inositol -> CMP + H+ + PI pool  (endoplasmic reticulum)
   Genes: CDIPT
   Evidence: PMID 9370331

68. MAR07591, EC 1.1.1.2
   NADP+ + 1-acylglycerol-3P pool <-> acylglycerone-phosphate + H+ + NADPH  (cytosol)
   Genes: AKR1A1
   Evidence: PMID 7669785

69. 1-Acyl-glycerone-3-phosphate:long-chain-alcohol O-3-phospho-2-oxopropanyltransferase, EC 2.5.1.26
   acylglycerone-phosphate + Hydroxy Alkyl Chain -> alkyl-glycerone-3-phosphate + H+ + fatty acid pool  (peroxisome)
   Genes: AGPS

70. plasmanylethanolamine,ferrocytochrome b5:oxygen oxidoreductase (plasmenylethanolamine-forming), EC 1.14.99.19
   1-alkyl-2-acylglycerophosphoethanolamine + H+ + NADPH + O2 -> 2 H2O + NADP+ + O-1-alk-1-enyl-2-acyl-sn-glycero-3-phosphoethanolamine  (cytosol)

71. 1-Alkyl-2-acetyl-sn-glycero-3-phosphocholine acetohydrolase, EC 3.1.1.47
   2-acetyl-1-alkyl-sn-glycero-3-phosphocholine + H2O -> 1-organyl-2-lyso-sn-glycero-3-phosphocholine + acetate + H+  (extracellular)
   Genes: PLA2G7

72. ATP:glycerone phosphotransferase, EC 2.7.1.29
   ATP + glycerone -> ADP + DHAP + H+  (extracellular)
   Genes: TKFC

73. Acetyl-CoA:choline O-acetyltransferase, EC 2.3.1.6
   acetylcholine + CoA <-> acetyl-CoA + choline  (nucleus)
   Genes: CHAT

74. Acetylcholine aectylhydrolase, EC 3.1.1.7, 3.1.1.8
   acetylcholine + H2O -> acetate + choline + H+  (extracellular)
   Genes: ACHE or BCHE

75. 1-Alkyl-2-acetyl-sn-glycero-3-phosphocholine acetohydrolase, EC 3.1.1.47
   2-acetyl-1-alkyl-sn-glycero-3-phosphocholine + H2O -> 1-alkyl-2-lysoglycerol-3-phosphocholine + acetate + H+  (extracellular)
   Genes: PLA2G7

76. MAR08522
   1-radyl-2-acyl-sn-glycero-3-phosphocholine + H2O -> 1-alkyl-2-lysoglycerol-3-phosphocholine + H+ + fatty acid pool  (cytosol)

77. Acetyl-CoA:1-alkyl-sn-glycero-3-phosphocholine 2-O-acetyltransferase
   1-alkyl-2-lysoglycerol-3-phosphocholine + acetyl-CoA -> 2-acetyl-1-alkyl-sn-glycero-3-phosphocholine + CoA  (cytosol)
   Genes: LPCAT2 or LPCAT1 or LPCAT4

78. 1-Alkyl-2-acetyl-sn-glycero-3-phosphocholine acetohydrolase, EC 3.1.1.47
   2-acetyl-1-alkyl-sn-glycero-3-phosphocholine + H2O -> 1-organyl-2-lyso-sn-glycero-3-phosphocholine + acetate + H+  (cytosol)
   Genes: PAFAH1B1 or PAFAH1B3 or PAFAH2 or ASPG or PAFAH1B2

79. Acetyl-CoA:1-alkyl-sn-glycero-3-phosphocholine 2-O-acetyltransferase, EC 2.3.1.67
   1-organyl-2-lyso-sn-glycero-3-phosphocholine + acetyl-CoA -> 2-acetyl-1-alkyl-sn-glycero-3-phosphocholine + CoA  (cytosol)
   Genes: LPCAT2 or LPCAT1

80. 1-Alkyl-2-acetyl-sn-glycero-3-phosphocholine acetohydrolase, EC 3.1.1.47
   2-acetyl-1-alkyl-sn-glycero-3-phosphocholine + H2O -> 1-alkyl-2-lysoglycerol-3-phosphocholine + acetate + H+  (cytosol)
   Genes: PAFAH1B1 or PAFAH1B3 or PAFAH2 or ASPG or PAFAH1B2

81. MAR03824, EC 1.14.14.1
   1-alkyl-2-lysoglycerol-3-phosphocholine + H2O -> choline + H+ + 1-Alkyl-Sn-Glycerol 3-Phosphate  (cytosol)

82. MAR03382
   acetyl-CoA + 1-Alkyl-Sn-Glycerol 3-Phosphate <-> CoA + 1-Alkyl-2-Acetyl-Sn-Glycerol 3-Phosphate  (cytosol)

83. Alkylacetylglycerophosphatase, EC 3.1.3.59
   H2O + 1-Alkyl-2-Acetyl-Sn-Glycerol 3-Phosphate <-> 1-alkyl-2-acetyl-sn-glycerol + Pi  (cytosol)
   Evidence: PMID 8786821

84. phosphatidylcholine phosphatidohydrolase, EC 3.1.4.4
   H2O + PC-LD pool -> choline + H+ + phosphatidate-LD-PC pool  (Golgi apparatus)
   Genes: PLD1 or PLD2

85. Alkaline Phosphatase, EC 3.1.3.1
   DHAP + H2O -> Pi + glycerone  (cytosol)
   Genes: ALPL or ALPP or ALPG or ALPI
   Evidence: PMID 3042787

86. Phosphatidate Cytidylyltransferase, EC 2.7.7.41
   CTP + H+ + phosphatidate-LD-PI pool -> PPi + CDP-diacylglycerol-LD-PI pool  (mitochondria)
   Genes: CDS2 or CDS1

87. Diacylglycerol Phosphate Kinase (Homo Sapiens), EC 2.7.1.107
   1,2-diacylglycerol-LD-TAG pool + ATP <-> ADP + H+ + phosphatidate-LD-TAG pool  (nucleus)
   Genes: DGKZ or DGKI

88. Phosphatidylethanolamine N-Methyltransferase, EC 2.1.1.17
   PE-LD pool + 3 SAM -> 3 H+ + PC-LD pool + 3 SAH  (endoplasmic reticulum)
   Genes: PEMT
   Evidence: PMID 9989271

89. phosphatidylcholine phosphatidohydrolase, EC 3.1.4.4
   H2O + PC-LD pool -> choline + H+ + phosphatidate-LD-PC pool  (endoplasmic reticulum)
   Genes: PLD1 or PLD2

90. Phosphatidylserine Decarboxylase, EC 4.1.1.65
   H+ + PS-LD pool -> CO2 + PE-LD pool  (mitochondria)
   Genes: PISD
   Evidence: PMID 15052331, 9370338

91. Phosphatidylethanolamine N-Methyltransferase, EC 2.1.1.17
   PE-LD pool + 3 SAM -> 3 H+ + 3 SAH + PC-LD pool  (mitochondria)
   Genes: PEMT
   Evidence: PMID 9989271

92. Choline Phosphatase, EC 3.1.4.4
   H2O + PC-LD pool -> choline + H+ + phosphatidate-LD-PC pool  (mitochondria)
   Genes: PLD1
   Evidence: PMID 11481335, 8530346

93. Phosphatidylethanolamine N-Methyltransferase, EC 2.1.1.17
   SAM + Phosphatidyl-N-Methylethanolamine -> 2 H+ + SAH + Phosphatidyl-N-Dimethylethanolamine  (mitochondria)
   Genes: PEMT
   Evidence: PMID 12431977

94. Phosphatidylethanolamine N-Methyltransferase, EC 2.1.1.17
   SAM + Phosphatidyl-N-Dimethylethanolamine -> SAH + PC-LD pool  (mitochondria)
   Genes: PEMT
   Evidence: PMID 12431977

95. Phosphatidylethanolamine N-Methyltransferase, EC 2.1.1.17
   SAM + Phosphatidyl-N-Methylethanolamine -> 2 H+ + SAH + Phosphatidyl-N-Dimethylethanolamine  (endoplasmic reticulum)
   Genes: PEMT
   Evidence: PMID 12431977

96. Phosphatidylethanolamine N-Methyltransferase, EC 2.1.1.17
   SAM + Phosphatidyl-N-Dimethylethanolamine -> PC-LD pool + SAH  (endoplasmic reticulum)
   Genes: PEMT
   Evidence: PMID 12431977

97. Alcohol Dehydrogenase (NADP+), EC 1.1.1.2
   H+ + NADPH + 1-Acylglycerone 3-Phosphate -> NADP+ + Lysophosphatidic Acid  (cytosol)
   Genes: AKR1A1
   Evidence: PMID 7669785

98. Alcohol Dehydrogenase (NADP+), EC 1.1.1.2
   alkyl-glycerone-3-phosphate + H+ + NADPH -> NADP+ + 1-Alkyl-Sn-Glycerol 3-Phosphate  (cytosol)
   Genes: AKR1A1
   Evidence: PMID 3615425

99. Phospholipase D, EC 3.1.4.4
   H2O + PS-LD pool -> H+ + serine + phosphatidate-LD-PS pool  (Golgi apparatus)
   Genes: PLD1
   Evidence: PMID 11182251

100. Phospholipase D, EC 3.1.4.4
   H2O + PS-LD pool -> H+ + serine + phosphatidate-LD-PS pool  (endoplasmic reticulum)
   Genes: PLD1
   Evidence: PMID 11182251

101. Secretion of VLDL
   Very Low Density Lipoprotein [cytosol] -> Very Low Density Lipoprotein [extracellular]
   Evidence: PMID 12624568
   Note: ISBN:9781904798323;ISBN:9781282335806

102. Secretion of Chylomicron
   Chylomicron Lipoprotein [cytosol] -> Chylomicron Lipoprotein [extracellular]
   Evidence: PMID 12624568
   Note: ISBN:9781904798323;ISBN:9781282335806